Arginine and proline metabolism in Eubacterium rectale ERR1204052
Subsystem of AGORA2 Eubacterium rectale ERR1204052, a genome-scale metabolic model of Eubacterium rectale ERR1204052, version 2.01. It holds 15 reactions and 17 genes.

1. 5-deoxyadenosine nuclosidase (5DOAN)
   5-Deoxyadenosine + H2O => 5-deoxyribose + Adenine  (cytosol)

2. acetylornithine transaminase (ACOTA), EC 2.6.1.11
   N(2)-acetyl-L-ornithine + 2-Oxoglutarate <=> 2-acetamido-5-oxopentanoate + L-glutamate  (cytosol)
   Genes: ERR1204052.contigs.RAST.CDS.702 or ERR1204052.contigs.RAST.CDS.1721

3. glutamate 5-kinase (GLU5K), EC 2.7.2.11
   ATP + L-glutamate => ADP + L-Glutamate 5-phosphate  (cytosol)
   Genes: ERR1204052.contigs.RAST.CDS.3435

4. Glutamate-5-semialdehyde dehydrogenase, reversible (G5SDr), EC 1.2.1.41
   L-Glutamate 5-phosphate + H+ + NADPH <=> L-Glutamate 5-semialdehyde + NADP+ + phosphate  (cytosol)
   Genes: ERR1204052.contigs.RAST.CDS.3432

5. ornithine transacetylase (ORNTAC), EC 2.3.1.35
   N(2)-acetyl-L-ornithine + L-glutamate <=> N-acetyl-L-glutamate(2-) + Ornithine  (cytosol)
   Genes: ERR1204052.contigs.RAST.CDS.2531

6. acetylglutamate kinase (ACGK), EC 2.7.2.8
   N-acetyl-L-glutamate(2-) + ATP => N-acetyl-L-gamma-glutamyl phosphate(3-) + ADP  (cytosol)
   Genes: ERR1204052.contigs.RAST.CDS.703

7. Adenosylmethionine Decarboxylase (ADMDC), EC 4.1.1.50
   S-Adenosyl-L-methionine + H+ => S-Adenosylmethioninamine + CO2  (cytosol)

8. arginine decarboxylase (ARGDC), EC 4.1.1.19
   L-arginine + H+ => agmatinium(2+) + CO2  (cytosol)
   Genes: ERR1204052.contigs.RAST.CDS.1092 or ERR1204052.contigs.RAST.CDS.501

9. Agmantine deiminase (AGMD), EC 3.5.3.12
   agmatinium(2+) + H2O => N-Carbamoylputrescine + Ammonium  (cytosol)
   Genes: ERR1204052.contigs.RAST.CDS.505

10. Carbamate kinase (CBMK)
   ATP + CO2 + Ammonium => ADP + Carbamoyl phosphate + 2 H+  (cytosol)
   Genes: ERR1204052.contigs.RAST.CDS.1218

11. L-Erythro-4-Hydroxyglutamate:2-Oxoglutarate Aminotransferase (EHGLAT), EC 2.6.1.1
   2-Oxoglutarate + erythro-4-hydroxy-L-glutamate(1-) => 4-hydroxy-2-oxoglutarate(2-) + L-glutamate  (cytosol)
   Genes: ERR1204052.contigs.RAST.CDS.1367 or ERR1204052.contigs.RAST.CDS.2965

12. 2-dehydro-3-deoxy-phosphogluconate aldolase (DDPGA), EC 4.1.2.14
   4-hydroxy-2-oxoglutarate(2-) <=> glyoxylate + Pyruvate  (cytosol)
   Genes: (ERR1204052.contigs.RAST.CDS.874 or ERR1204052.contigs.RAST.CDS.564) and (ERR1204052.contigs.RAST.CDS.564 or ERR1204052.contigs.RAST.CDS.874)

13. methylthioadenosine nucleosidase (MTAN), EC 3.2.2.16
   5-Methylthioadenosine + H2O => 5-Methylthio-D-ribose + Adenine  (cytosol)
   Genes: (ERR1204052.contigs.RAST.CDS.1221 or ERR1204052.contigs.RAST.CDS.2560) and (ERR1204052.contigs.RAST.CDS.1221 or ERR1204052.contigs.RAST.CDS.2560)

14. L-ProlineNADP+ 5-oxidoreductase (P5CRyr), EC 1.5.1.2
   NADP+ + L-proline <=> 1-Pyrroline-5-carboxylate + 2 H+ + NADPH  (cytosol)
   Genes: ERR1204052.contigs.RAST.CDS.2529

15. L-ProlineNAD+ 5-Oxidoreductase (PRO1x), EC 1.5.1.2, 1.5.99.8
   NAD+ + L-proline => 1-Pyrroline-5-carboxylate + 2 H+ + NADH  (cytosol)
   Genes: ERR1204052.contigs.RAST.CDS.2529

Genes: ERR1204052.contigs.RAST.CDS.703, ERR1204052.contigs.RAST.CDS.702, ERR1204052.contigs.RAST.CDS.1721, ERR1204052.contigs.RAST.CDS.505, ERR1204052.contigs.RAST.CDS.1092, ERR1204052.contigs.RAST.CDS.501, ERR1204052.contigs.RAST.CDS.1218, ERR1204052.contigs.RAST.CDS.874, ERR1204052.contigs.RAST.CDS.564, ERR1204052.contigs.RAST.CDS.1367, ERR1204052.contigs.RAST.CDS.2965, ERR1204052.contigs.RAST.CDS.3432, ERR1204052.contigs.RAST.CDS.3435, ERR1204052.contigs.RAST.CDS.1221, ERR1204052.contigs.RAST.CDS.2560, ERR1204052.contigs.RAST.CDS.2531, ERR1204052.contigs.RAST.CDS.2529